One subsystem of Path2Models BMID000000142591, a genome-scale metabolic model of Thermotoga maritima (strain ATCC 43589 / MSB8 / DSM 3109 / JCM 10099): 4 reactions and 3 genes.
The model assigns no subsystems; reactions are grouped by the KEGG pathway of their KEGG reaction, so a group may be only a fragment of its pathway. Arrows are two-way because the pipeline did not curate directions.

1. D-altronate hydro-lyase (2-dehydro-3-deoxy-D-gluconate-forming), EC 4.2.1.7
   H2O + 2-dehydro-3-deoxy-D-gluconate <=> D-altronate  (intracellular)

2. L-ribulose-5-phosphate 4-epimerase, EC 5.1.3.4
   D-xylulose 5-phosphate(2-) <=> L-ribulose 5-phosphate(2-)  (intracellular)
   Genes: MetaCyc_GC6P_296_MONOMER

3. D-mannonate hydro-lyase, EC 4.2.1.8
   H2O + 2-dehydro-3-deoxy-D-gluconate <=> D-mannonate  (intracellular)
   Genes: MetaCyc_GC6P_69_MONOMER

4. D-Ribulose-5-phosphate 3-epimerase, EC 5.1.3.1
   D-xylulose 5-phosphate(2-) <=> D-ribulose 5-phosphate(2-)  (intracellular)
   Genes: MetaCyc_GC6P_1766_MONOMER

Genes: MetaCyc_GC6P_296_MONOMER, MetaCyc_GC6P_69_MONOMER, MetaCyc_GC6P_1766_MONOMER

Subsystem: Pentose and glucuronate interconversions